One subsystem of 1321939.6 (emmamglass/PATHGENN), a genome-scale metabolic model of Helicobacter pylori UM037: 3 reactions and 1 gene.
The model file names no subsystems; reactions are grouped by the subsystem or pathway that their identifiers have in BiGG, VMH, KEGG or MetaCyc, so a group may be only a fragment of its pathway.

- Limonene + NADPH + O2 + H+ => (-)-trans-Carveol + H2O + NADP in the cytosol. (-)-Limonene,NADPH:oxygen oxidoreductase (6-hydroxylating) (EC 1.14.13.48), encoded by ag:AAC25032.
- NADP + (-)-trans-Carveol <=> Carvol + NADPH + H+ in the cytosol. Carveol Dehydrogenase (EC 1.1.1.243), encoded by ag:AAC25032.
- NADPH + O2 + H+ + Limonene => Perillyl alcohol + H2O + NADP in the cytosol. (-)-Limonene,NADPH:oxygen oxidoreductase (7-hydroxylating) (EC 1.14.13.49), encoded by ag:AAC25032.

Subsystem: Monoterpenoid biosynthesis